One subsystem of Path2Models BMID000000141806, a genome-scale metabolic model of Parachlamydia acanthamoebae (strain UV7): 6 reactions and 3 genes.
The model assigns no subsystems; reactions are grouped by the KEGG pathway of their KEGG reaction, so a group may be only a fragment of its pathway. Arrows are two-way because the pipeline did not curate directions.

reaction | equation | compartment | EC | gene rule | PMID
Pyridoxamine:oxygen oxidoreductase (deaminating) | H2O + dioxygen + pyridoxaminium(1+) <-> NH4(+) + hydrogen peroxide + pyridoxal | intracellular | 1.4.3.5 | PUV_24690 | -
Pyridoxamine-5'-phosphate:oxygen oxidoreductase (deaminating) | H2O + pyridoxamine 5'-phosphate(1-) + dioxygen <-> NH4(+) + pyridoxal 5'-phosphate + hydrogen peroxide | intracellular | 1.4.3.5 | PUV_24690 | -
Pyridoxal 5-phosphate synthase | H(+) + pyridoxal 5'-phosphate + 3 H2O + L-glutamate + phosphate <-> D-ribulose 5-phosphate(2-) + L-glutamine zwitterion + D-glyceraldehyde 3-phosphate | intracellular | 4.3.3.6 | PUV_27650 or PUV_27640 | -
Pyridoxine 5-phosphate:oxygen oxidoreductase | dioxygen + pyridoxine 5'-phosphate(2-) <-> pyridoxal 5'-phosphate + hydrogen peroxide | intracellular | 1.4.3.5 | PUV_24690 | -
Pyridoxine:oxygen oxidoreductase (deaminating) | dioxygen + pyridoxine <-> hydrogen peroxide + pyridoxal | intracellular | 1.1.3.12, 1.4.3.5 | PUV_24690 | -
Pyridoxine:NADP+ 4-oxidoreductase | H(+) + pyridoxal + NADPH <-> pyridoxine + NADP(+) | intracellular | 1.1.1.65 | PUV_24690 | -

Genes: PUV_27650, PUV_27640, PUV_24690

Subsystem: Vitamin B6 metabolism